Pathway: Biosynthesis of cofactors - Hydrogenovibrio crunogenus
KEGG pathway tcx01240
Organism: Hydrogenovibrio crunogenus (Prokaryotes > Bacteria > other Gammaproteobacteria > Hydrogenovibrio)
The steps and any description are KEGG's general ones. This genome's genes are matched to them by orthology.
Only part of this genome's gene assignments is listed here.
Class: Pathway map

Heme biosynthesis, plants and bacteria, glutamate => heme (module M00121, complete in this genome)
(1) L-Glutamate => L-Glutamyl-tRNA(Glu). tRNA(Glu) + L-Glutamate + ATP <=> L-Glutamyl-tRNA(Glu) + Diphosphate + AMP (R05578, EC 6.1.1.17). Catalysed by glutamyl-tRNA synthetase: Tcr_1216.
(2) L-Glutamyl-tRNA(Glu) => (S)-4-Amino-5-oxopentanoate. L-Glutamyl-tRNA(Glu) + NADPH + H+ <=> (S)-4-Amino-5-oxopentanoate + tRNA(Glu) + NADP+ (R04109, EC 1.2.1.70). Catalysed by glutamyl-tRNA reductase: Tcr_0390.
(3) (S)-4-Amino-5-oxopentanoate => 5-Aminolevulinate. 5-Aminolevulinate <=> (S)-4-Amino-5-oxopentanoate (R02272, EC 5.4.3.8). Catalysed by glutamate-1-semialdehyde 2,1-aminomutase: Tcr_1570.
(4) 5-Aminolevulinate => Porphobilinogen. 2 5-Aminolevulinate <=> Porphobilinogen + 2 H2O (R00036, EC 4.2.1.24). Catalysed by porphobilinogen synthase: Tcr_0154.
(5) Porphobilinogen => Hydroxymethylbilane. 4 Porphobilinogen + H2O <=> Hydroxymethylbilane + 4 Ammonia (R00084, EC 2.5.1.61). Catalysed by hydroxymethylbilane synthase: Tcr_0112.
(6) Hydroxymethylbilane => Uroporphyrinogen III. Hydroxymethylbilane <=> Uroporphyrinogen III + H2O (R03165, EC 4.2.1.75). Catalysed by uroporphyrinogen-III synthase: Tcr_0113.
(7) Uroporphyrinogen III => Coproporphyrinogen III. Uroporphyrinogen III <=> Coproporphyrinogen III + 4 CO2 (R03197, EC 4.1.1.37). Catalysed by uroporphyrinogen decarboxylase: Tcr_0123.
(8) Coproporphyrinogen III => Protoporphyrinogen IX. Coproporphyrinogen III + Oxygen <=> Protoporphyrinogen IX + 2 CO2 + 2 H2O (R03220, EC 1.3.3.3). Catalysed by coproporphyrinogen III oxidase: Tcr_0017. Alternatively: Coproporphyrinogen III + 2 S-Adenosyl-L-methionine <=> Protoporphyrinogen IX + 2 CO2 + 2 L-Methionine + 2 5'-Deoxyadenosine (R06895, EC 1.3.98.3). Catalysed by oxygen-independent coproporphyrinogen III oxidase: Tcr_0501.
(9) Protoporphyrinogen IX => Protoporphyrin. Protoporphyrinogen IX + 3 Acceptor <=> Protoporphyrin + 3 Reduced acceptor (R12605, EC 1.3.99.-). Catalysed by protoporphyrinogen IX oxidase: Tcr_1325.
(10) Protoporphyrin => Heme. Protoporphyrin + Fe2+ <=> Heme + 2 H+ (R00310, EC 4.98.1.1). Catalysed by protoporphyrin/coproporphyrin ferrochelatase: Tcr_1864.

Pimeloyl-ACP biosynthesis, BioC-BioH pathway, malonyl-ACP => pimeloyl-ACP (module M00572, complete in this genome)
(1) Malonyl-[acyl-carrier protein] => Malonyl-[acp] methyl ester. S-Adenosyl-L-methionine + Malonyl-[acyl-carrier protein] <=> S-Adenosyl-L-homocysteine + Malonyl-[acp] methyl ester (R09543, EC 2.1.1.197). Catalysed by malonyl-CoA O-methyltransferase: Tcr_1981.
(2) Malonyl-[acp] methyl ester => 3-Ketoglutaryl-[acp] methyl ester. Malonyl-[acp] methyl ester + Malonyl-[acyl-carrier protein] <=> 3-Ketoglutaryl-[acp] methyl ester + CO2 + Acyl-carrier protein (R10115, EC 2.3.1.179, 2.3.1.41). Catalysed by 3-oxoacyl-[acyl-carrier-protein] synthase I: Tcr_1945; 3-oxoacyl-[acyl-carrier-protein] synthase II: Tcr_0714.
(3) 3-Ketoglutaryl-[acp] methyl ester => 3-Hydroxyglutaryl-[acp] methyl ester. 3-Ketoglutaryl-[acp] methyl ester + NADPH + H+ <=> 3-Hydroxyglutaryl-[acp] methyl ester + NADP+ (R10116, EC 1.1.1.100). Catalysed by 3-oxoacyl-[acyl-carrier protein] reductase: Tcr_0712.
(4) 3-Hydroxyglutaryl-[acp] methyl ester => Enoylglutaryl-[acp] methyl ester. 3-Hydroxyglutaryl-[acp] methyl ester <=> Enoylglutaryl-[acp] methyl ester + H2O (R10117, EC 4.2.1.59). Catalysed by 3-hydroxyacyl-[acyl-carrier-protein] dehydratase: Tcr_1275.
(5) Enoylglutaryl-[acp] methyl ester => Glutaryl-[acp] methyl ester. Enoylglutaryl-[acp] methyl ester + NADPH + H+ <=> Glutaryl-[acp] methyl ester + NADP+ (R10118, EC 1.3.1.10). Catalysed by enoyl-[acyl-carrier protein] reductase I: Tcr_1181.
(6) Glutaryl-[acp] methyl ester => 3-Ketopimeloyl-[acp] methyl ester. Glutaryl-[acp] methyl ester + Malonyl-[acyl-carrier protein] <=> 3-Ketopimeloyl-[acp] methyl ester + CO2 + Acyl-carrier protein (R10119, EC 2.3.1.179, 2.3.1.41). Catalysed by 3-oxoacyl-[acyl-carrier-protein] synthase I: Tcr_1945; 3-oxoacyl-[acyl-carrier-protein] synthase II: Tcr_0714.
(7) 3-Ketopimeloyl-[acp] methyl ester => 3-Hydroxypimeloyl-[acp] methyl ester. 3-Ketopimeloyl-[acp] methyl ester + NADPH + H+ <=> 3-Hydroxypimeloyl-[acp] methyl ester + NADP+ (R10120, EC 1.1.1.100). Catalysed by 3-oxoacyl-[acyl-carrier protein] reductase: Tcr_0712.
(8) 3-Hydroxypimeloyl-[acp] methyl ester => Enoylpimeloyl-[acp] methyl ester. 3-Hydroxypimeloyl-[acp] methyl ester <=> Enoylpimeloyl-[acp] methyl ester + H2O (R10121, EC 4.2.1.59). Catalysed by 3-hydroxyacyl-[acyl-carrier-protein] dehydratase: Tcr_1275.
(9) Enoylpimeloyl-[acp] methyl ester => Pimeloyl-[acyl-carrier protein] methyl ester. Enoylpimeloyl-[acp] methyl ester + NADPH + H+ <=> Pimeloyl-[acyl-carrier protein] methyl ester + NADP+ (R10122, EC 1.3.1.10). Catalysed by enoyl-[acyl-carrier protein] reductase I: Tcr_1181.
(10) Pimeloyl-[acyl-carrier protein] methyl ester => Pimeloyl-[acyl-carrier protein]. Pimeloyl-[acyl-carrier protein] methyl ester + H2O <=> Pimeloyl-[acyl-carrier protein] + Methanol (R09725, EC 3.1.1.85). Catalysed by pimeloyl-[acyl-carrier protein] methyl ester esterase: Tcr_1980.

Siroheme biosynthesis, glutamyl-tRNA => siroheme (module M00846, complete in this genome)
(1) L-Glutamyl-tRNA(Glu) => (S)-4-Amino-5-oxopentanoate. Reaction R04109 (Tcr_0390), as in step 2 of module M00121.
(2) (S)-4-Amino-5-oxopentanoate => 5-Aminolevulinate. Reaction R02272 (Tcr_1570), as in step 3 of module M00121.
(3) 5-Aminolevulinate => Porphobilinogen. Reaction R00036 (Tcr_0154), as in step 4 of module M00121.
(4) Porphobilinogen => Hydroxymethylbilane. Reaction R00084 (Tcr_0112), as in step 5 of module M00121.
(5) Hydroxymethylbilane => Uroporphyrinogen III. Reaction R03165 (Tcr_0113), as in step 6 of module M00121.
(6) Uroporphyrinogen III => Precorrin 2. 2 S-Adenosyl-L-methionine + Uroporphyrinogen III <=> 2 S-Adenosyl-L-homocysteine + Precorrin 2 (R03194, EC 2.1.1.107). Catalysed by uroporphyrin-III C-methyltransferase / precorrin-2 dehydrogenase / sirohydrochlorin ferrochelatase: Tcr_1160.
(7) Precorrin 2 => Sirohydrochlorin. Precorrin 2 + NAD+ <=> Sirohydrochlorin + NADH + H+ (R03947, EC 1.3.1.76). Catalysed by uroporphyrin-III C-methyltransferase / precorrin-2 dehydrogenase / sirohydrochlorin ferrochelatase: Tcr_1160.
(8) Sirohydrochlorin => Siroheme. Siroheme + 2 H+ <=> Fe2+ + Sirohydrochlorin (R02864, EC 4.99.1.4). Catalysed by uroporphyrin-III C-methyltransferase / precorrin-2 dehydrogenase / sirohydrochlorin ferrochelatase: Tcr_1160.

Pyrimidine ribonucleotide biosynthesis, UMP => UDP/UTP,CDP/CTP (module M00052, complete in this genome)
(1) UMP <=> UDP. ATP + UMP <=> ADP + UDP (R00158, EC 2.7.4.22). Catalysed by uridylate kinase: Tcr_1283.
(2) UDP <=> UTP. ATP + UDP <=> ADP + UTP (R00156, EC 2.7.4.6). Catalysed by nucleoside-diphosphate kinase: Tcr_0619.
(3) UTP => CTP. ATP + UTP + Ammonia <=> ADP + Orthophosphate + CTP (R00571, EC 6.3.4.2). Catalysed by CTP synthase: Tcr_1262. Alternatively: ATP + UTP + L-Glutamine + H2O <=> ADP + Orthophosphate + CTP + L-Glutamate (R00573, EC 6.3.4.2). Catalysed by CTP synthase: Tcr_1262.
(4) CTP <=> CDP. ATP + CDP <=> ADP + CTP (R00570, EC 2.7.4.6). Catalysed by nucleoside-diphosphate kinase: Tcr_0619.

NAD biosynthesis, aspartate => quinolinate => NAD (module M00115, complete in this genome)
(1) L-Aspartate => Iminoaspartate. L-Aspartate + Oxygen <=> Iminoaspartate + Hydrogen peroxide (R00481, EC 1.4.3.16). Catalysed by L-aspartate oxidase: Tcr_0729.
(2) Iminoaspartate => Quinolinate. Quinolinate + 2 H2O + Orthophosphate <=> Iminoaspartate + Glycerone phosphate (R04292, EC 2.5.1.72). Catalysed by quinolinate synthase: Tcr_0891.
(3) Quinolinate => Nicotinate D-ribonucleotide. Nicotinate D-ribonucleotide + Diphosphate + CO2 <=> Quinolinate + 5-Phospho-alpha-D-ribose 1-diphosphate (R03348, EC 2.4.2.19). Catalysed by nicotinate-nucleotide pyrophosphorylase (carboxylating): Tcr_1367.
(4) Nicotinate D-ribonucleotide => Deamino-NAD+. ATP + Nicotinate D-ribonucleotide <=> Diphosphate + Deamino-NAD+ (R03005, EC 2.7.7.18). Catalysed by nicotinate-nucleotide adenylyltransferase: Tcr_0484.
(5) Deamino-NAD+ => NAD+. ATP + Deamino-NAD+ + L-Glutamine + H2O <=> AMP + Diphosphate + NAD+ + L-Glutamate (R00257, EC 6.3.5.1). Catalysed by NAD+ synthase (glutamine-hydrolysing): Tcr_1372.

Coenzyme A biosynthesis, pantothenate => CoA (module M00120, complete in this genome)
(1) Pantothenate => D-4'-Phosphopantothenate. ATP + Pantothenate <=> ADP + D-4'-Phosphopantothenate (R03018, EC 2.7.1.33). Catalysed by type III pantothenate kinase: Tcr_1947.
(2) D-4'-Phosphopantothenate => (R)-4'-Phosphopantothenoyl-L-cysteine. CTP + D-4'-Phosphopantothenate + L-Cysteine <=> CMP + Diphosphate + (R)-4'-Phosphopantothenoyl-L-cysteine (R04231, EC 6.3.2.5). Catalysed by phosphopantothenoylcysteine decarboxylase / phosphopantothenate---cysteine ligase: Tcr_1915.
(3) (R)-4'-Phosphopantothenoyl-L-cysteine => Pantetheine 4'-phosphate. (R)-4'-Phosphopantothenoyl-L-cysteine <=> Pantetheine 4'-phosphate + CO2 (R03269, EC 4.1.1.36). Catalysed by phosphopantothenoylcysteine decarboxylase / phosphopantothenate---cysteine ligase: Tcr_1915.
(4) Pantetheine 4'-phosphate => Dephospho-CoA. ATP + Pantetheine 4'-phosphate <=> Diphosphate + Dephospho-CoA (R03035, EC 2.7.7.3). Catalysed by pantetheine-phosphate adenylyltransferase: Tcr_1930.
(5) Dephospho-CoA => CoA. ATP + Dephospho-CoA <=> ADP + CoA (R00130, EC 2.7.1.24). Catalysed by dephospho-CoA kinase: Tcr_0594.

Biotin biosynthesis, pimeloyl-ACP/CoA => biotin (module M00123, complete in this genome)
(1) Pimeloyl-[acyl-carrier protein] => 8-Amino-7-oxononanoate. Pimeloyl-[acyl-carrier protein] + L-Alanine <=> 8-Amino-7-oxononanoate + Acyl-carrier protein + CO2 (R10124, EC 2.3.1.47). Catalysed by 8-amino-7-oxononanoate synthase: Tcr_1979.
(2) New starting compound: Pimeloyl-CoA => 8-Amino-7-oxononanoate. Pimeloyl-CoA + L-Alanine <=> 8-Amino-7-oxononanoate + CoA + CO2 (R03210, EC 2.3.1.47). Catalysed by 8-amino-7-oxononanoate synthase: Tcr_1979.
(3) 8-Amino-7-oxononanoate => 7,8-Diaminononanoate. S-Adenosyl-L-methionine + 8-Amino-7-oxononanoate <=> S-Adenosyl-4-methylthio-2-oxobutanoate + 7,8-Diaminononanoate (R03231, EC 2.6.1.62). Catalysed by adenosylmethionine---8-amino-7-oxononanoate aminotransferase: Tcr_0277.
(4) 7,8-Diaminononanoate => Dethiobiotin. ATP + 7,8-Diaminononanoate + CO2 <=> ADP + Orthophosphate + Dethiobiotin (R03182, EC 6.3.3.3). Catalysed by dethiobiotin synthetase: Tcr_0261.
(5) Dethiobiotin => Biotin. Dethiobiotin + Sulfur donor + 2 S-Adenosyl-L-methionine + 2 e- + 2 H+ <=> Biotin + 2 L-Methionine + 2 5'-Deoxyadenosine (R01078, EC 2.8.1.6). Catalysed by biotin synthase: Tcr_1978.

Molybdenum cofactor biosynthesis, GTP => molybdenum cofactor (module M00880, complete in this genome)
(1) GTP => (8S)-3',8-Cyclo-7,8-dihydroguanosine 5'-triphosphate. GTP + S-Adenosyl-L-methionine + Reduced acceptor <=> (8S)-3',8-Cyclo-7,8-dihydroguanosine 5'-triphosphate + 5'-Deoxyadenosine + L-Methionine + Acceptor (R09394, EC 4.1.99.22). Catalysed by GTP 3',8-cyclase: Tcr_0158.
(2) (8S)-3',8-Cyclo-7,8-dihydroguanosine 5'-triphosphate => Precursor Z. (8S)-3',8-Cyclo-7,8-dihydroguanosine 5'-triphosphate + H2O <=> Precursor Z + Diphosphate (R11372, EC 4.6.1.17). Catalysed by cyclic pyranopterin monophosphate synthase: Tcr_0162.
(3) Precursor Z => Molybdopterin. Precursor Z + 2 Thiocarboxy-[sulfur-carrier protein] <=> Molybdopterin + 2 Sulfur-carrier protein (R09395, EC 2.8.1.12). Catalysed by molybdopterin synthase catalytic subunit: Tcr_0160.
(4) Molybdopterin => Adenylated molybdopterin. ATP + Molybdopterin <=> Diphosphate + Adenylated molybdopterin (R09726, EC 2.7.7.75). Catalysed by molybdopterin adenylyltransferase: Tcr_1547.
(5) Adenylated molybdopterin => Molybdoenzyme molybdenum cofactor. Adenylated molybdopterin + Molybdate <=> Molybdoenzyme molybdenum cofactor + AMP + H2O (R09735, EC 2.10.1.1). Catalysed by molybdopterin molybdotransferase: Tcr_0161, Tcr_1162.

Adenine ribonucleotide biosynthesis, IMP => ADP,ATP (module M00049, complete in this genome)
(1) IMP => N6-(1,2-Dicarboxyethyl)-AMP. GTP + IMP + L-Aspartate <=> GDP + Orthophosphate + N6-(1,2-Dicarboxyethyl)-AMP (R01135, EC 6.3.4.4). Catalysed by adenylosuccinate synthase: Tcr_1094.
(2) N6-(1,2-Dicarboxyethyl)-AMP => AMP. N6-(1,2-Dicarboxyethyl)-AMP <=> Fumarate + AMP (R01083, EC 4.3.2.2). Catalysed by adenylosuccinate lyase: Tcr_1137.
(3) AMP => ADP. ATP + AMP <=> 2 ADP (R00127, EC 2.7.4.3). Catalysed by adenylate kinase: Tcr_2058.
(4) ADP => ATP. ATP + NDP <=> ADP + Nucleoside triphosphate (R00331, EC 2.7.4.6). Catalysed by nucleoside-diphosphate kinase: Tcr_0619.

Lipoic acid biosynthesis, plants and bacteria, octanoyl-ACP => dihydrolipoyl-E2/H (module M00881, complete in this genome)
(1) Octanoyl-[acp] => [Lipoyl-carrier protein E2]-N6-octanoyl-L-lysine. Octanoyl-[acp] + Lipoyl-carrier protein E2 <=> [Lipoyl-carrier protein E2]-N6-octanoyl-L-lysine + Acyl-carrier protein (R12427, EC 2.3.1.181). Catalysed by lipoyl(octanoyl) transferase: Tcr_1638.
(2) [Lipoyl-carrier protein E2]-N6-octanoyl-L-lysine => Enzyme N6-(dihydrolipoyl)lysine. [Lipoyl-carrier protein E2]-N6-octanoyl-L-lysine + [Fe-S] cluster scaffold protein carrying a [4Fe-4S]2+ cluster + 2 S-Adenosyl-L-methionine + 2 Reduced [2Fe-2S] ferredoxin + 8 H+ <=> Enzyme N6-(dihydrolipoyl)lysine + [Fe-S] cluster scaffold protein + 2 Hydrogen sulfide + 4 Fe2+ + 2 L-Methionine + 2 5'-Deoxyadenosine + 2 Oxidized [2Fe-2S] ferredoxin (R12423, EC 2.8.1.8). Catalysed by lipoyl synthase: Tcr_1639.
(3) From the substrate of step 1: Octanoyl-[acp] => [Glycine cleavage system H]-N6-octanoyl-L-lysine. Octanoyl-[acp] + Glycine cleavage system H <=> [Glycine cleavage system H]-N6-octanoyl-L-lysine + Acyl-carrier protein (R12428, EC 2.3.1.181). Catalysed by lipoyl(octanoyl) transferase: Tcr_1638.
(4) [Glycine cleavage system H]-N6-octanoyl-L-lysine => Dihydrolipoylprotein. [Glycine cleavage system H]-N6-octanoyl-L-lysine + [Fe-S] cluster scaffold protein carrying a [4Fe-4S]2+ cluster + 2 S-Adenosyl-L-methionine + 2 Reduced [2Fe-2S] ferredoxin + 8 H+ <=> Dihydrolipoylprotein + [Fe-S] cluster scaffold protein + 2 Hydrogen sulfide + 4 Fe2+ + 2 L-Methionine + 2 5'-Deoxyadenosine + 2 Oxidized [2Fe-2S] ferredoxin (R12424, EC 2.8.1.8). Catalysed by lipoyl synthase: Tcr_1639.

Glutathione biosynthesis, glutamate => glutathione (module M00118, complete in this genome)
(1) L-Glutamate => gamma-L-Glutamyl-L-cysteine. ATP + L-Glutamate + L-Cysteine <=> ADP + Orthophosphate + gamma-L-Glutamyl-L-cysteine (R00894, EC 6.3.2.2). Catalysed by glutamate---cysteine ligase: Tcr_1824.
(2) gamma-L-Glutamyl-L-cysteine => Glutathione. ATP + gamma-L-Glutamyl-L-cysteine + Glycine <=> ADP + Orthophosphate + Glutathione (R00497, EC 6.3.2.3). Catalysed by glutathione synthase: Tcr_1597, Tcr_1825.

Riboflavin biosynthesis, plants and bacteria, GTP => riboflavin/FMN/FAD (module M00125, partly present)
(1) GTP => 2,5-Diamino-6-(5-phospho-D-ribosylamino)pyrimidin-4(3H)-one. GTP + 4 H2O <=> Formate + 2,5-Diamino-6-(5-phospho-D-ribosylamino)pyrimidin-4(3H)-one + 2 Orthophosphate (R00425, EC 3.5.4.25). Catalysed by 3,4-dihydroxy 2-butanone 4-phosphate synthase / GTP cyclohydrolase II: Tcr_1398.
(2) 2,5-Diamino-6-(5-phospho-D-ribosylamino)pyrimidin-4(3H)-one => 5-Amino-6-(5'-phosphoribosylamino)uracil. 2,5-Diamino-6-(5-phospho-D-ribosylamino)pyrimidin-4(3H)-one + H2O <=> 5-Amino-6-(5'-phosphoribosylamino)uracil + Ammonia (R03459, EC 3.5.4.26). Catalysed by diaminohydroxyphosphoribosylaminopyrimidine deaminase / 5-amino-6-(5-phosphoribosylamino)uracil reductase: Tcr_1400.
(3) 5-Amino-6-(5'-phosphoribosylamino)uracil => 5-Amino-6-(5'-phospho-D-ribitylamino)uracil. 5-Amino-6-(5'-phospho-D-ribitylamino)uracil + NADP+ <=> 5-Amino-6-(5'-phosphoribosylamino)uracil + NADPH + H+ (R03458, EC 1.1.1.193). Catalysed by diaminohydroxyphosphoribosylaminopyrimidine deaminase / 5-amino-6-(5-phosphoribosylamino)uracil reductase: Tcr_1400.
(4) 5-Amino-6-(5'-phospho-D-ribitylamino)uracil => 5-Amino-6-(1-D-ribitylamino)uracil. Reaction R07280.
(5) New starting compound: D-Ribulose 5-phosphate => L-3,4-Dihydroxybutan-2-one 4-phosphate. D-Ribulose 5-phosphate <=> L-3,4-Dihydroxybutan-2-one 4-phosphate + Formate (R07281, EC 4.1.99.12). Catalysed by 3,4-dihydroxy 2-butanone 4-phosphate synthase / GTP cyclohydrolase II: Tcr_1398.
(6) 5-Amino-6-(1-D-ribitylamino)uracil + L-3,4-Dihydroxybutan-2-one 4-phosphate => 6,7-Dimethyl-8-(D-ribityl)lumazine. 5-Amino-6-(1-D-ribitylamino)uracil + L-3,4-Dihydroxybutan-2-one 4-phosphate <=> 6,7-Dimethyl-8-(D-ribityl)lumazine + 2 H2O + Orthophosphate (R04457, EC 2.5.1.78). Catalysed by 6,7-dimethyl-8-ribityllumazine synthase: Tcr_1397.
(7) 6,7-Dimethyl-8-(D-ribityl)lumazine => Riboflavin. 2 6,7-Dimethyl-8-(D-ribityl)lumazine <=> Riboflavin + 5-Amino-6-(1-D-ribitylamino)uracil (R00066, EC 2.5.1.9). Catalysed by riboflavin synthase: Tcr_1399.
(8) Riboflavin => FMN. ATP + Riboflavin <=> ADP + FMN (R00549, EC 2.7.1.26). Catalysed by riboflavin kinase / FMN adenylyltransferase: Tcr_0494.
(9) FMN => FAD. ATP + FMN <=> Diphosphate + FAD (R00161, EC 2.7.7.2). Catalysed by riboflavin kinase / FMN adenylyltransferase: Tcr_0494.

Ubiquinone biosynthesis, prokaryotes, chorismate (+ polyprenyl-PP) => ubiquinol (module M00117, partly present)
(1) Chorismate <=> 4-Hydroxybenzoate. 4-Hydroxybenzoate + Pyruvate <=> Chorismate (R01302, EC 4.1.3.40). Catalysed by chorismate lyase: Tcr_2154.
(2) 4-Hydroxybenzoate + all-trans-Polyprenyl diphosphate => 4-Hydroxy-3-polyprenylbenzoate. all-trans-Polyprenyl diphosphate + 4-Hydroxybenzoate <=> 4-Hydroxy-3-polyprenylbenzoate + Diphosphate (R05000, EC 2.5.1.39). Catalysed by 4-hydroxybenzoate polyprenyltransferase: Tcr_2161.
(3) 4-Hydroxy-3-polyprenylbenzoate => 2-Polyprenylphenol. Reaction R04985.
(4) 2-Polyprenylphenol => 2-Polyprenyl-6-hydroxyphenol. 2-Polyprenylphenol + NADPH + H+ + Oxygen <=> 2-Polyprenyl-6-hydroxyphenol + NADP+ + H2O (R08768, EC 1.14.13.240). Catalysed by 2-polyprenylphenol 6-hydroxylase: Tcr_1557.
(5) 2-Polyprenyl-6-hydroxyphenol => 2-Polyprenyl-6-methoxyphenol. 2-Polyprenyl-6-hydroxyphenol + S-Adenosyl-L-methionine <=> 2-Polyprenyl-6-methoxyphenol + S-Adenosyl-L-homocysteine (R08769, EC 2.1.1.222). Catalysed by 2-polyprenyl-6-hydroxyphenyl methylase / 3-demethylubiquinone-9 3-methyltransferase: Tcr_1190.
(6) 2-Polyprenyl-6-methoxyphenol => 2-Methoxy-6-all-trans-polyprenyl-1,4-benzoquinol. 2-Polyprenyl-6-methoxyphenol + Oxygen <=> 2-Methoxy-6-all-trans-polyprenyl-1,4-benzoquinol + H2O (R12658, EC 1.14.13.-). Catalysed by 2-octaprenyl-6-methoxyphenol hydroxylase: Tcr_1558.
(7) 2-Methoxy-6-all-trans-polyprenyl-1,4-benzoquinol => 5-Methoxy-2-methyl-3-(all-trans-polyprenyl)benzene-1,4-diol. S-Adenosyl-L-methionine + 2-Methoxy-6-all-trans-polyprenyl-1,4-benzoquinol <=> S-Adenosyl-L-homocysteine + 5-Methoxy-2-methyl-3-(all-trans-polyprenyl)benzene-1,4-diol (R09737, EC 2.1.1.201). Catalysed by demethylmenaquinone methyltransferase / 2-methoxy-6-polyprenyl-1,4-benzoquinol methylase: Tcr_0402.
(8) 5-Methoxy-2-methyl-3-(all-trans-polyprenyl)benzene-1,4-diol => 3-Demethylubiquinol. Reaction R12067.
(9) 3-Demethylubiquinol => Ubiquinol. S-Adenosyl-L-methionine + 3-Demethylubiquinol <=> S-Adenosyl-L-homocysteine + Ubiquinol (R12657, EC 2.1.1.64). Catalysed by 2-polyprenyl-6-hydroxyphenyl methylase / 3-demethylubiquinone-9 3-methyltransferase: Tcr_1190.

Tetrahydrofolate biosynthesis, mediated by ribA and trpF, GTP => THF (module M00840, partly present)
(1) GTP => 2,5-Diamino-6-(5-phospho-D-ribosylamino)pyrimidin-4(3H)-one. Reaction R00425 (Tcr_1398), as in step 1 of module M00125.
(2) 2,5-Diamino-6-(5-phospho-D-ribosylamino)pyrimidin-4(3H)-one => Dihydroneopterin phosphate. Reaction R11072.
(3) Dihydroneopterin phosphate => 7,8-Dihydroneopterin. Reaction R04621.
(4) 7,8-Dihydroneopterin => 6-(Hydroxymethyl)-7,8-dihydropterin. 7,8-Dihydroneopterin <=> Glycolaldehyde + 6-(Hydroxymethyl)-7,8-dihydropterin (R03504, EC 4.1.2.25). Catalysed by 7,8-dihydroneopterin aldolase/epimerase/oxygenase: Tcr_1812.
(5) 6-(Hydroxymethyl)-7,8-dihydropterin => 6-Hydroxymethyl-7,8-dihydropterin diphosphate. ATP + 6-(Hydroxymethyl)-7,8-dihydropterin <=> AMP + 6-Hydroxymethyl-7,8-dihydropterin diphosphate (R03503, EC 2.7.6.3). Catalysed by 2-amino-4-hydroxy-6-hydroxymethyldihydropteridine diphosphokinase: Tcr_1527.
(6) From the product of step 4: 6-(Hydroxymethyl)-7,8-dihydropterin => Dihydropteroate. 6-(Hydroxymethyl)-7,8-dihydropterin + 4-Aminobenzoate <=> Dihydropteroate + H2O (R03066, EC 2.5.1.15). Catalysed by dihydropteroate synthase: Tcr_0813.
(7) From the product of step 5: 6-Hydroxymethyl-7,8-dihydropterin diphosphate => Dihydropteroate. 6-Hydroxymethyl-7,8-dihydropterin diphosphate + 4-Aminobenzoate <=> Diphosphate + Dihydropteroate (R03067, EC 2.5.1.15). Catalysed by dihydropteroate synthase: Tcr_0813.
(8) Dihydropteroate => Dihydrofolate. ATP + Dihydropteroate + L-Glutamate <=> ADP + Orthophosphate + Dihydrofolate (R02237, EC 6.3.2.12, 6.3.2.17). Catalysed by dihydrofolate synthase / folylpolyglutamate synthase: Tcr_0806.
(9) Dihydrofolate <=> Tetrahydrofolate. Tetrahydrofolate + NAD+ <=> Dihydrofolate + NADH + H+ (R00936, EC 1.5.1.3). Catalysed by dihydrofolate reductase: Tcr_0573. Alternatively: Tetrahydrofolate + NADP+ <=> Dihydrofolate + NADPH + H+ (R00939, EC 1.5.1.3). Catalysed by dihydrofolate reductase: Tcr_0573.

Thiamine biosynthesis, prokaryotes, AIR (+ DXP/glycine) => TMP/TPP (module M00895, partly present)
(1) Sulfur-carrier protein => Adenylyl-[sulfur-carrier protein]. Reaction R07459.
(2) Adenylyl-[sulfur-carrier protein] => Thiocarboxy-[sulfur-carrier protein]. [Enzyme]-S-sulfanylcysteine + Adenylyl-[sulfur-carrier protein] + Reduced acceptor <=> AMP + Thiocarboxy-[sulfur-carrier protein] + [Enzyme]-cysteine + Acceptor (R07461, EC 2.8.1.4). Catalysed by tRNA uracil 4-sulfurtransferase: Tcr_1493.
(3) New starting compound: Glycine => Iminoglycine. Glycine + Oxygen <=> Iminoglycine + Hydrogen peroxide (R07463, EC 1.4.3.19). Catalysed by glycine oxidase: Tcr_0147.
(4) 1-Deoxy-D-xylulose 5-phosphate + Iminoglycine + Thiocarboxy-[sulfur-carrier protein] => 2-[(2R,5Z)-2-Carboxy-4-methylthiazol-5(2H)-ylidene]ethyl phosphate. 1-Deoxy-D-xylulose 5-phosphate + Iminoglycine + Thiocarboxy-[sulfur-carrier protein] <=> 2-[(2R,5Z)-2-Carboxy-4-methylthiazol-5(2H)-ylidene]ethyl phosphate + Sulfur-carrier protein + 2 H2O (R10247, EC 2.8.1.10). Catalysed by thiazole synthase: Tcr_0145.
(5) 2-[(2R,5Z)-2-Carboxy-4-methylthiazol-5(2H)-ylidene]ethyl phosphate => 2-(2-Carboxy-4-methylthiazol-5-yl)ethyl phosphate. Reaction R09977.
(6) New starting compound: Aminoimidazole ribotide => 4-Amino-2-methyl-5-(phosphooxymethyl)pyrimidine. Aminoimidazole ribotide + S-Adenosyl-L-methionine <=> 4-Amino-2-methyl-5-(phosphooxymethyl)pyrimidine + 5'-Deoxyadenosine + L-Methionine + Formate + CO (R03472, EC 4.1.99.17). Catalysed by phosphomethylpyrimidine synthase: Tcr_0148.
(7) 4-Amino-2-methyl-5-(phosphooxymethyl)pyrimidine => 4-Amino-5-hydroxymethyl-2-methylpyrimidine diphosphate. ATP + 4-Amino-2-methyl-5-(phosphooxymethyl)pyrimidine <=> ADP + 4-Amino-5-hydroxymethyl-2-methylpyrimidine diphosphate (R04509, EC 2.7.4.7). Catalysed by hydroxymethylpyrimidine/phosphomethylpyrimidine kinase: Tcr_0143.
(8) 4-Amino-5-hydroxymethyl-2-methylpyrimidine diphosphate + 2-(2-Carboxy-4-methylthiazol-5-yl)ethyl phosphate => Thiamin monophosphate. 4-Amino-5-hydroxymethyl-2-methylpyrimidine diphosphate + 2-(2-Carboxy-4-methylthiazol-5-yl)ethyl phosphate <=> Thiamin monophosphate + Diphosphate + CO2 (R10712, EC 2.5.1.3). Catalysed by thiamine-phosphate pyrophosphorylase: Tcr_0144.
(9) Thiamin monophosphate => Thiamin diphosphate. ATP + Thiamin monophosphate <=> ADP + Thiamin diphosphate (R00617, EC 2.7.4.16). Catalysed by thiamine-monophosphate kinase: Tcr_1395.

De novo pyrimidine biosynthesis, glutamine (+ PRPP) => UMP (module M00051, partly present)
(1) L-Glutamine => Carbamoyl phosphate. 2 ATP + L-Glutamine + HCO3- + H2O <=> 2 ADP + Orthophosphate + L-Glutamate + Carbamoyl phosphate (R00575, EC 6.3.5.5). Catalysed by carbamoyl-phosphate synthase large subunit: Tcr_0879; carbamoyl-phosphate synthase small subunit: Tcr_0878.
(2) Carbamoyl phosphate => N-Carbamoyl-L-aspartate. Carbamoyl phosphate + L-Aspartate <=> Orthophosphate + N-Carbamoyl-L-aspartate (R01397, EC 2.1.3.2). Catalysed by aspartate carbamoyltransferase catalytic subunit: Tcr_1829.
(3) N-Carbamoyl-L-aspartate => (S)-Dihydroorotate. (S)-Dihydroorotate + H2O <=> N-Carbamoyl-L-aspartate (R01993, EC 3.5.2.3). Catalysed by dihydroorotase: Tcr_1830, Tcr_1889.
(4) (S)-Dihydroorotate => Orotate. (S)-Dihydroorotate + NAD+ <=> Orotate + H+ + NADH (R01869, EC 1.3.1.14). Catalysed by dihydroorotate dehydrogenase (NAD+) catalytic subunit: Tcr_1950.
(5) Orotate + 5-Phospho-alpha-D-ribose 1-diphosphate => Orotidine 5'-phosphate. Orotidine 5'-phosphate + Diphosphate <=> Orotate + 5-Phospho-alpha-D-ribose 1-diphosphate (R01870, EC 2.4.2.10). Catalysed by orotate phosphoribosyltransferase: Tcr_1895.
(6) Orotidine 5'-phosphate => UMP. Orotidine 5'-phosphate <=> UMP + CO2 (R00965, EC 4.1.1.23). Catalysed by orotidine-5'-phosphate decarboxylase: Tcr_1201.

Pyridoxal phosphate biosynthesis, erythrose-4P => pyridoxal-P (module M00124, partly present)
(1) D-Erythrose 4-phosphate <=> 4-Phospho-D-erythronate. Reaction R01825.
(2) 4-Phospho-D-erythronate <=> 2-Oxo-3-hydroxy-4-phosphobutanoate. 4-Phospho-D-erythronate + NAD+ <=> 2-Oxo-3-hydroxy-4-phosphobutanoate + NADH + H+ (R04210, EC 1.1.1.290). Catalysed by erythronate-4-phosphate dehydrogenase: Tcr_0451.
(3) 2-Oxo-3-hydroxy-4-phosphobutanoate <=> O-Phospho-4-hydroxy-L-threonine. O-Phospho-4-hydroxy-L-threonine + 2-Oxoglutarate <=> 2-Oxo-3-hydroxy-4-phosphobutanoate + L-Glutamate (R05085, EC 2.6.1.52). Catalysed by phosphoserine aminotransferase: Tcr_1192.
(4) O-Phospho-4-hydroxy-L-threonine => 2-Amino-3-oxo-4-phosphonooxybutyrate. O-Phospho-4-hydroxy-L-threonine + NAD+ <=> 2-Amino-3-oxo-4-phosphonooxybutyrate + NADH + H+ (R05681, EC 1.1.1.262). Catalysed by 4-hydroxythreonine-4-phosphate dehydrogenase: Tcr_1656.
(5) 2-Amino-3-oxo-4-phosphonooxybutyrate => 3-Amino-2-oxopropyl phosphate. 2-Amino-3-oxo-4-phosphonooxybutyrate <=> 3-Amino-2-oxopropyl phosphate + CO2 (R07406, EC 1.1.1.262). Catalysed by 4-hydroxythreonine-4-phosphate dehydrogenase: Tcr_1656.
(6) 3-Amino-2-oxopropyl phosphate => Pyridoxine phosphate. 3-Amino-2-oxopropyl phosphate + 1-Deoxy-D-xylulose 5-phosphate <=> Pyridoxine phosphate + Orthophosphate + 2 H2O (R05838, EC 2.6.99.2). Catalysed by pyridoxine 5-phosphate synthase: Tcr_0737.
(7) Pyridoxine phosphate => Pyridoxal phosphate. Pyridoxine phosphate + Oxygen <=> Hydrogen peroxide + Pyridoxal phosphate (R00278, EC 1.4.3.5). Catalysed by pyridoxamine 5'-phosphate oxidase: Tcr_0363, Tcr_1992.

Pantothenate biosynthesis, valine/L-aspartate => pantothenate (module M00119, partly present)
(1) L-Valine <=> 3-Methyl-2-oxobutanoic acid. L-Valine + 2-Oxoglutarate <=> 3-Methyl-2-oxobutanoic acid + L-Glutamate (R01214, EC 2.6.1.42). Catalysed by branched-chain amino acid aminotransferase: Tcr_0534.
(2) 3-Methyl-2-oxobutanoic acid => 2-Dehydropantoate. 5,10-Methylenetetrahydrofolate + 3-Methyl-2-oxobutanoic acid + H2O <=> Tetrahydrofolate + 2-Dehydropantoate (R01226, EC 2.1.2.11). Catalysed by 3-methyl-2-oxobutanoate hydroxymethyltransferase: Tcr_1526.
(3) 2-Dehydropantoate => (R)-Pantoate. Reaction R02472.
(4) New starting compound: L-Aspartate => beta-Alanine. L-Aspartate <=> beta-Alanine + CO2 (R00489, EC 4.1.1.11). Catalysed by aspartate 1-decarboxylase: Tcr_1522.
(5) (R)-Pantoate + beta-Alanine => Pantothenate. ATP + (R)-Pantoate + beta-Alanine <=> AMP + Diphosphate + Pantothenate (R02473, EC 6.3.2.1). Catalysed by pantoate--beta-alanine ligase: Tcr_1525.

C1-unit interconversion, prokaryotes (module M00140, partly present)
(1) Tetrahydrofolate => 5,10-Methylenetetrahydrofolate. 5,10-Methylenetetrahydrofolate + Glycine + H2O <=> Tetrahydrofolate + L-Serine (R00945, EC 2.1.2.1). Catalysed by glycine hydroxymethyltransferase: Tcr_1402.
(2) 5,10-Methylenetetrahydrofolate <=> 5,10-Methenyltetrahydrofolate. 5,10-Methylenetetrahydrofolate + NADP+ <=> 5,10-Methenyltetrahydrofolate + NADPH (R01220, EC 1.5.1.5). Catalysed by methylenetetrahydrofolate dehydrogenase (NADP+) / methenyltetrahydrofolate cyclohydrolase: Tcr_0723, Tcr_1343.
(3) 5,10-Methenyltetrahydrofolate <=> 10-Formyltetrahydrofolate. 5,10-Methenyltetrahydrofolate + H2O <=> 10-Formyltetrahydrofolate + H+ (R01655, EC 3.5.4.9). Catalysed by methylenetetrahydrofolate dehydrogenase (NADP+) / methenyltetrahydrofolate cyclohydrolase: Tcr_0723, Tcr_1343.
(4) 10-Formyltetrahydrofolate => Tetrahydrofolate. Reaction R00943.

Further reactions
- 1,4-Dihydroxy-2-naphthoate + all-trans-Polyprenyl diphosphate => Demethylmenaquinol. all-trans-Polyprenyl diphosphate + 1,4-Dihydroxy-2-naphthoate <=> Demethylmenaquinol + Diphosphate + CO2 (R10757, EC 2.5.1.74). Catalysed by 1,4-dihydroxy-2-naphthoate polyprenyltransferase: Tcr_1307.
- Demethylmenaquinol => Menaquinol. Demethylmenaquinol + S-Adenosyl-L-methionine <=> Menaquinol + S-Adenosyl-L-homocysteine (R09736, EC 2.1.1.163). Catalysed by demethylmenaquinone methyltransferase / 2-methoxy-6-polyprenyl-1,4-benzoquinol methylase: Tcr_0402.
- Cob(II)yrinate a,c diamide => Adenosyl cobyrinate a,c diamide. 2 ATP + 2 Cob(II)yrinate a,c diamide + [Reduced NADPH---hemoprotein reductase] <=> 2 Triphosphate + 2 Adenosyl cobyrinate a,c diamide + [Oxidized NADPH---hemoprotein reductase] (R12184, EC 2.5.1.17). Catalysed by cob(I)alamin adenosyltransferase: Tcr_1380.
- Coproporphyrin III => Fe-coproporphyrin III. Fe-coproporphyrin III + 2 H+ <=> Coproporphyrin III + Fe2+ (R11329, EC 4.99.1.9). Catalysed by protoporphyrin/coproporphyrin ferrochelatase: Tcr_1864.
- D-Glucose 1-phosphate => UDP-glucose. UTP + D-Glucose 1-phosphate <=> Diphosphate + UDP-glucose (R00289, EC 2.7.7.9). Catalysed by UTP--glucose-1-phosphate uridylyltransferase: Tcr_0607.
- UDP-glucose => UDP-glucuronate. UDP-glucose + H2O + 2 NAD+ <=> UDP-glucuronate + 2 NADH + 2 H+ (R00286, EC 1.1.1.22). Catalysed by UDPglucose 6-dehydrogenase: Tcr_0609, Tcr_1510.
- 8-Amino-7-(carboxyamino)nonanoate => Dethiobiotin. 8-Amino-7-(carboxyamino)nonanoate + ATP <=> Dethiobiotin + ADP + Orthophosphate (R12934, EC 6.3.3.3). Catalysed by dethiobiotin synthetase: Tcr_0261.
- 4-Amino-4-deoxychorismate => 4-Aminobenzoate. 4-Amino-4-deoxychorismate <=> 4-Aminobenzoate + Pyruvate (R05553, EC 4.1.3.38). Catalysed by 4-amino-4-deoxychorismate lyase: Tcr_0716.
- Phylloquinone => Phylloquinol. Phylloquinone + NADH + H+ <=> Phylloquinol + NAD+ (R03816, EC 1.6.5.2). Catalysed by NAD(P)H dehydrogenase (quinone): Tcr_1013; NAD(P)H dehydrogenase (quinone): Tcr_1010.
- GTP => 7,8-Dihydroneopterin 3'-triphosphate. GTP + H2O <=> 7,8-Dihydroneopterin 3'-triphosphate + Formate (R00424, EC 3.5.4.16). Catalysed by GTP cyclohydrolase IB: Tcr_1875.
- 7,8-Dihydroneopterin 3'-triphosphate => 6-Pyruvoyltetrahydropterin. 7,8-Dihydroneopterin 3'-triphosphate <=> 6-Pyruvoyltetrahydropterin + Triphosphate (R04286, EC 4.2.3.12). Catalysed by 6-pyruvoyltetrahydropterin/6-carboxytetrahydropterin synthase: Tcr_1389.
- 4-Methyl-5-(2-phosphooxyethyl)thiazole + 4-Amino-5-hydroxymethyl-2-methylpyrimidine diphosphate => Thiamin monophosphate. 4-Amino-5-hydroxymethyl-2-methylpyrimidine diphosphate + 4-Methyl-5-(2-phosphooxyethyl)thiazole <=> Diphosphate + Thiamin monophosphate (R03223, EC 2.5.1.3). Catalysed by thiamine-phosphate pyrophosphorylase: Tcr_0144.
- Menaquinone => Menaquinol. Menaquinone + H+ + NADH <=> Menaquinol + NAD+ (R02964, EC 1.6.5.2). Catalysed by NAD(P)H dehydrogenase (quinone): Tcr_1013; NAD(P)H dehydrogenase (quinone): Tcr_1010.
- NAD+ => NADP+. ATP + NAD+ <=> ADP + NADP+ (R00104, EC 2.7.1.23). Catalysed by NAD+ kinase: Tcr_0867.
- Dihydrofolate <=> Folate. Dihydrofolate + NAD+ <=> Folate + NADH + H+ (R02235, EC 1.5.1.3). Catalysed by dihydrofolate reductase: Tcr_0573.
- Folate => Tetrahydrofolate. Tetrahydrofolate + 2 NAD+ <=> Folate + 2 NADH + 2 H+ (R00937, EC 1.5.1.3). Catalysed by dihydrofolate reductase: Tcr_0573.
- Tetrahydrofolate <=> THF-L-glutamate. ATP + Tetrahydrofolate + L-Glutamate <=> ADP + Orthophosphate + THF-L-glutamate (R00942, EC 6.3.2.17). Catalysed by dihydrofolate synthase / folylpolyglutamate synthase: Tcr_0806.
- Folate => Tetrahydrofolate. Tetrahydrofolate + 2 NADP+ <=> Folate + 2 NADPH + 2 H+ (R00940, EC 1.5.1.3). Catalysed by dihydrofolate reductase: Tcr_0573.
- Dihydrofolate <=> Folate. Dihydrofolate + NADP+ <=> Folate + NADPH + H+ (R02236, EC 1.5.1.3). Catalysed by dihydrofolate reductase: Tcr_0573.
- UDP-glucuronate <=> UDP-D-galacturonate (R01385, EC 5.1.3.6). Catalysed by UDP-glucuronate 4-epimerase: Tcr_1509.
- 4-Amino-5-hydroxymethyl-2-methylpyrimidine => 4-Amino-2-methyl-5-(phosphooxymethyl)pyrimidine. ATP + 4-Amino-5-hydroxymethyl-2-methylpyrimidine <=> ADP + 4-Amino-2-methyl-5-(phosphooxymethyl)pyrimidine (R03471, EC 2.7.1.49). Catalysed by hydroxymethylpyrimidine/phosphomethylpyrimidine kinase: Tcr_0143.
- Enzyme N6-(dihydrolipoyl)lysine <=> Enzyme N6-(lipoyl)lysine. Enzyme N6-(dihydrolipoyl)lysine + NAD+ <=> Enzyme N6-(lipoyl)lysine + NADH + H+ (R07618, EC 1.8.1.4). Catalysed by dihydrolipoyl dehydrogenase: Tcr_1003, Tcr_1491.
- L-Methionine => S-Adenosyl-L-methionine. Orthophosphate + Diphosphate + S-Adenosyl-L-methionine <=> ATP + L-Methionine + H2O (R00177, EC 2.5.1.6). Catalysed by S-adenosylmethionine synthetase: Tcr_1821.
- Cob(I)alamin => Cobamide coenzyme. ATP + Cob(I)alamin <=> Triphosphate + Cobamide coenzyme (R01492, EC 2.5.1.17). Catalysed by cob(I)alamin adenosyltransferase: Tcr_1380.
- 5,6,7,8-Tetrahydromethanopterin => Tetrahydrosarcinapterin. ATP + 5,6,7,8-Tetrahydromethanopterin + L-Glutamate <=> ADP + Orthophosphate + Tetrahydrosarcinapterin (R09594, EC 6.3.2.33). Catalysed by tetrahydromethanopterin:alpha-L-glutamate ligase: Tcr_1768.
- 7,8-Dihydrobiopterin => Tetrahydrobiopterin. Tetrahydrobiopterin + NADP+ <=> 7,8-Dihydrobiopterin + NADPH + H+ (R11765, EC 1.5.1.3). Catalysed by dihydrofolate reductase: Tcr_0573.
- THF-polyglutamate <=> THF-polyglutamate. ATP + THF-polyglutamate(n) + L-Glutamate <=> ADP + Orthophosphate + THF-polyglutamate(n+1) (R04241, EC 6.3.2.17). Catalysed by dihydrofolate synthase / folylpolyglutamate synthase: Tcr_0806.

Modules complete in this genome
- Adenine ribonucleotide biosynthesis, IMP => ADP,ATP (M00049)
- Pyrimidine ribonucleotide biosynthesis, UMP => UDP/UTP,CDP/CTP (M00052)
- NAD biosynthesis, aspartate => quinolinate => NAD (M00115)
- Glutathione biosynthesis, glutamate => glutathione (M00118)
- Coenzyme A biosynthesis, pantothenate => CoA (M00120)
- Heme biosynthesis, plants and bacteria, glutamate => heme (M00121)
- Biotin biosynthesis, pimeloyl-ACP/CoA => biotin (M00123)
- Pimeloyl-ACP biosynthesis, BioC-BioH pathway, malonyl-ACP => pimeloyl-ACP (M00572)
- Siroheme biosynthesis, glutamyl-tRNA => siroheme (M00846)
- Lipoic acid biosynthesis, plants and bacteria, octanoyl-ACP => dihydrolipoyl-E2/H (M00881)
- Molybdenum cofactor biosynthesis, GTP => molybdenum cofactor (M00880)
